A KEGG organism pathway
Organism: Bradyrhizobium sp. BTAi1 (Prokaryotes > Bacteria > Alphaproteobacteria > Bradyrhizobium) (part 8 of 10)
The steps and any description are KEGG's general ones. This genome's genes are matched to them by orthology.

## Further reactions
* dADP <=> dAMP. ATP + dAMP <=> ADP + dADP (R01547, EC 2.7.4.3). Catalysed by adenylate kinase: adk, BBta_7769.
* dAMP <=> Deoxyadenosine. dAMP + H2O <=> Deoxyadenosine + Orthophosphate (R02088, EC 3.1.3.5, 3.1.3.89). Catalysed by 5'-nucleotidase: BBta_2482; 5'/3'-nucleotidase: surE; 5'-nucleotidase: BBta_2373.
* Dimethyl sulfone <=> Methanesulfonic acid. Dimethyl sulfone + 2 Reduced FMN + 2 Oxygen <=> Methanesulfonic acid + Formaldehyde + 2 FMN + 2 H2O (R10203, EC 1.14.14.35). Catalysed by dimethylsulfone monooxygenase: BBta_4299.
* Methanesulfonic acid <=> Sulfite. Methanesulfonic acid + NADH + H+ + Oxygen <=> Formaldehyde + NAD+ + Sulfite + H2O (R09513, EC 1.14.13.111). Catalysed by toluene monooxygenase system ferredoxin subunit: BBta_1596, BBta_4027; toluene monooxygenase electron transfer component: BBta_1593.
* Methanesulfonic acid <=> Sulfite. Methanesulfonic acid + Reduced FMN + Oxygen <=> FMN + Sulfite + H2O + Formaldehyde (R10206, EC 1.14.14.34, 1.14.14.5). Catalysed by alkanesulfonate monooxygenase: ssuD (BBta_1866), BBta_1980, ssuD (BBta_2538), ssuD (BBta_2574), ssuD (BBta_3300), ssuD (BBta_3308), BBta_4800.
* Methanethiol <=> Dimethyl sulfide. S-Adenosyl-L-methionine + Methanethiol <=> S-Adenosyl-L-homocysteine + Dimethyl sulfide (R11546, EC 2.1.1.334). Catalysed by methanethiol S-methyltransferase: BBta_0910, BBta_7385.
* Cob(I)yrinate a,c diamide <=> Adenosyl cobyrinate a,c diamide. Cob(I)yrinate a,c diamide + ATP <=> Adenosyl cobyrinate a,c diamide + Triphosphate (R05220, EC 2.5.1.17). Catalysed by cob(I)alamin adenosyltransferase: BBta_1139; cob(I)alamin adenosyltransferase: cobO.
* Phytyl diphosphate <=> Geranylgeranyl diphosphate. Geranylgeranyl diphosphate + 3 H+ + 3 NADPH <=> Phytyl diphosphate + 3 NADP+ (R02063, EC 1.3.1.83). Catalysed by geranylgeranyl diphosphate/geranylgeranyl-bacteriochlorophyllide a reductase: bchP (BBta_6424).
* 1-(5'-Phosphoribosyl)-5-amino-4-imidazolecarboxamide <=> 5-Amino-4-imidazolecarboxyamide. 1-(5'-Phosphoribosyl)-5-amino-4-imidazolecarboxamide + Diphosphate <=> 5-Amino-4-imidazolecarboxyamide + 5-Phospho-alpha-D-ribose 1-diphosphate (R04378, EC 2.4.2.7). Catalysed by adenine phosphoribosyltransferase: apt.
* Hypoxanthine <=> Adenine. Adenine + H2O <=> Hypoxanthine + Ammonia (R01244, EC 3.5.4.2). Catalysed by adenine deaminase: BBta_3118.
* all-trans-Neurosporene <=> Chloroxanthin. all-trans-Neurosporene + H2O <=> Chloroxanthin (R07532, EC 4.2.1.131). Catalysed by carotenoid 1,2-hydratase: crtC.
* Chloroxanthin <=> 3,4-Dihydrospheroidene. Chloroxanthin + S-Adenosyl-L-methionine <=> 3,4-Dihydrospheroidene + S-Adenosyl-L-homocysteine (R07533, EC 2.1.1.210). Catalysed by demethylspheroidene O-methyltransferase: crtF.
* Chloroxanthin <=> Demethylspheroidene (R07534, EC 1.3.99.27). Catalysed by 1-hydroxycarotenoid 3,4-desaturase: crtD.
* Demethylspheroidene <=> Spheroidene. Demethylspheroidene + S-Adenosyl-L-methionine <=> Spheroidene + S-Adenosyl-L-homocysteine (R07535, EC 2.1.1.210). Catalysed by demethylspheroidene O-methyltransferase: crtF.
* Spheroidene <=> Hydroxyspheroidene. Spheroidene + H2O <=> Hydroxyspheroidene (R07536, EC 4.2.1.131). Catalysed by carotenoid 1,2-hydratase: crtC.
* Spheroidenone <=> Hydroxyspheroidenone. Spheroidenone + H2O <=> Hydroxyspheroidenone (R07539, EC 4.2.1.131). Catalysed by carotenoid 1,2-hydratase: crtC.
* Dimethylallyl diphosphate <=> tRNA containing 6-isopentenyladenosine. Dimethylallyl diphosphate + tRNA adenine <=> Diphosphate + tRNA containing 6-isopentenyladenosine (R01122, EC 2.5.1.75). Catalysed by tRNA dimethylallyltransferase: miaA (BBta_6088).
* alpha-D-Glucose <=> D-Fructose (R00878, EC 5.3.1.5). Catalysed by xylose isomerase: xylA (BBta_2714).
* D-Fructose <=> D-Fructose 6-phosphate. ATP + D-Fructose <=> ADP + D-Fructose 6-phosphate (R00760, EC 2.7.1.4). Catalysed by fructokinase: BBta_0921.
* D-Fructose 1-phosphate <=> Glycerone phosphate. D-Fructose 1-phosphate <=> Glycerone phosphate + D-Glyceraldehyde (R02568, EC 4.1.2.13). Catalysed by fructose-bisphosphate aldolase, class I: BBta_6929; fructose-bisphosphate aldolase, class II: cbbA, BBta_0455.
* D-Mannose <=> D-Mannose 6-phosphate. Protein N(pi)-phospho-L-histidine + D-Mannose <=> Protein histidine + D-Mannose 6-phosphate (R02630, EC 2.7.1.191). Catalysed by mannose PTS system EIIA component: BBta_7371.
* alpha-D-Glucose <=> beta-D-Glucose (R01602, EC 5.1.3.3). Catalysed by aldose 1-epimerase: BBta_2135.
* beta-D-Glucose <=> beta-D-Glucose 6-phosphate. ATP + beta-D-Glucose <=> ADP + beta-D-Glucose 6-phosphate (R01600, EC 2.7.1.2). Catalysed by glucokinase: glk.
* alpha-D-Glucose <=> Dextrin. Dextrin + H2O <=> D-Glucose + Dextrin (R01791, EC 3.2.1.3). Catalysed by glucoamylase: BBta_p0098.
* CTP <=> CMP. CTP + H2O <=> CMP + Diphosphate (R00515, EC 3.6.1.9, 3.6.1.-). Catalysed by nucleoside triphosphate diphosphatase: BBta_4079; nucleoside triphosphate pyrophosphatase: BBta_0160, BBta_0900.
* CMP <=> Cytidine. CMP + H2O <=> Cytidine + Orthophosphate (R00511, EC 3.1.3.5). Catalysed by 5'-nucleotidase: BBta_2482; 5'/3'-nucleotidase: surE.
* Cytidine <=> Uridine. Cytidine + H2O <=> Uridine + Ammonia (R01878, EC 3.5.4.5). Catalysed by cytidine deaminase: BBta_6907.
* Uracil <=> Cytosine. Cytosine + H2O <=> Uracil + Ammonia (R00974, EC 3.5.4.1). Catalysed by cytosine/creatinine deaminase: BBta_2105.
* CMP <=> Cytidine. ATP + Cytidine <=> ADP + CMP (R00513, EC 2.7.1.48). Catalysed by uridine kinase: BBta_0026.
* CMP <=> Cytidine. UTP + Cytidine <=> UDP + CMP (R00516). Catalysed by uridine kinase: BBta_0026.
* CMP <=> Cytidine. GTP + Cytidine <=> GDP + CMP (R00517, EC 2.7.1.48). Catalysed by uridine kinase: BBta_0026.
* CMP <=> Cytidine. dATP + Cytidine <=> dADP + CMP (R01548). Catalysed by uridine kinase: BBta_0026.
* CMP <=> Cytidine. dGTP + Cytidine <=> dGDP + CMP (R02091). Catalysed by uridine kinase: BBta_0026.
* CMP <=> Cytidine. dCTP + Cytidine <=> dCDP + CMP (R02371). Catalysed by uridine kinase: BBta_0026.
* CMP <=> Cytidine. dUTP + Cytidine <=> dUDP + CMP (R02372). Catalysed by uridine kinase: BBta_0026.
* CDP <=> CMP. ATP + CMP <=> ADP + CDP (R00512, EC 2.7.4.25). Catalysed by CMP/dCMP kinase: cmk (BBta_0104).
* dCTP <=> dUTP. dCTP + H2O <=> dUTP + Ammonia (R02325, EC 3.5.4.13). Catalysed by dCTP deaminase: dcd (BBta_0769).
* dUDP <=> dUMP. ATP + dUMP <=> ADP + dUDP (R02098, EC 2.7.4.9). Catalysed by dTMP kinase: tmk.
* L-Lysine <=> (3S)-3,6-Diaminohexanoate (R00461, EC 5.4.3.2). Catalysed by lysine 2,3-aminomutase: BBta_4014.
* (S)-5-Amino-3-oxohexanoic acid <=> L-3-Aminobutyryl-CoA. (S)-5-Amino-3-oxohexanoic acid + Acetyl-CoA <=> L-3-Aminobutyryl-CoA + Acetoacetate (R10564, EC 2.3.1.247). Catalysed by 3-keto-5-aminohexanoate cleavage enzyme: BBta_0673.
* D-Lysine <=> 6-Amino-2-oxohexanoate. D-Lysine + 2-Oxo acid <=> 6-Amino-2-oxohexanoate + D-Amino acid (R02851, EC 2.6.1.21). Catalysed by D-alanine transaminase: BBta_1647.
* Cadaverine <=> 5-Aminopentanal. Cadaverine + H2O + Oxygen <=> 5-Aminopentanal + Ammonia + Hydrogen peroxide (R06740, EC 1.4.3.21). Catalysed by primary-amine oxidase: BBta_1115.
* L-Serine <=> Dehydroalanine. L-Serine <=> Dehydroalanine + H2O (R00590, EC 4.3.1.17). Catalysed by L-serine/L-threonine ammonia-lyase: BBta_7663.
* L-Serine <=> L-Cysteine. L-Serine + Hydrogen sulfide <=> L-Cysteine + H2O (R00891, EC 4.2.1.22). Catalysed by cystathionine beta-synthase: BBta_0633.
* L-Serine <=> 5,10-Methylenetetrahydromethanopterin. L-Serine + 5,6,7,8-Tetrahydromethanopterin <=> 5,10-Methylenetetrahydromethanopterin + Glycine + H2O (R09099, EC 2.1.2.1). Catalysed by glycine hydroxymethyltransferase: glyA.
* N-Acetyl-D-glucosamine <=> N-Acetyl-alpha-D-glucosamine 1-phosphate. N-Acetyl-D-glucosamine + ATP <=> N-Acetyl-alpha-D-glucosamine 1-phosphate + ADP (R08968, EC 2.7.1.162, 2.7.1.-). Catalysed by N-acetylmuramate 1-kinase: BBta_0086.
* Chitobiose <=> N-Acetyl-D-glucosamine. Chitobiose + H2O <=> 2 N-Acetyl-D-glucosamine (R00022, EC 3.2.1.52). Catalysed by beta-N-acetylhexosaminidase: BBta_4322, BBta_4420.
* Uroporphyrinogen I <=> Coproporphyrinogen I. Uroporphyrinogen I <=> Coproporphyrinogen I + 4 CO2 (R04972, EC 4.1.1.37). Catalysed by uroporphyrinogen decarboxylase: hemE.
* Protoporphyrin <=> Magnesium protoporphyrin. ATP + Protoporphyrin + Magnesium cation + H2O <=> ADP + Orthophosphate + Magnesium protoporphyrin + 2 H+ (R03877, EC 6.6.1.1). Catalysed by magnesium chelatase subunit H: bchH (BBta_6415); magnesium chelatase subunit D: bchD (BBta_6448); magnesium chelatase subunit I: bchI (BBta_6449).
* Magnesium protoporphyrin <=> Magnesium protoporphyrin monomethyl ester. S-Adenosyl-L-methionine + Magnesium protoporphyrin <=> S-Adenosyl-L-homocysteine + Magnesium protoporphyrin monomethyl ester (R04237, EC 2.1.1.11). Catalysed by magnesium-protoporphyrin O-methyltransferase: bchM (BBta_6413).
* Links NADPH + Magnesium protoporphyrin monomethyl ester and NADP+ + Divinylprotochlorophyllide. Magnesium protoporphyrin monomethyl ester + 3 NADPH + 3 H+ + 3 Oxygen <=> Divinylprotochlorophyllide + 3 NADP+ + 5 H2O (R10068, EC 1.14.13.81). Catalysed by magnesium-protoporphyrin IX monomethyl ester (oxidative) cyclase: acsF (BBta_6407).
* Divinylprotochlorophyllide <=> Protochlorophyllide. Divinylprotochlorophyllide + 2 H+ <=> Protochlorophyllide (R06271). Catalysed by divinyl protochlorophyllide a 8-vinyl-reductase: bchJ (BBta_6403).
* Chlorophyllide <=> Chlorophyll a. Chlorophyllide + Phytyl diphosphate <=> Chlorophyll a + Diphosphate (R06284, EC 2.5.1.62). Catalysed by chlorophyll/bacteriochlorophyll a synthase: bchG (BBta_6422).
* Protochlorophyllide <=> Chlorophyllide. Chlorophyllide + Oxidized ferredoxin + 2 ADP + 2 Orthophosphate <=> Protochlorophyllide + Reduced ferredoxin + 2 ATP + 2 H2O (R06282, EC 1.3.7.7). Catalysed by light-independent protochlorophyllide reductase subunit L: bchL (BBta_6414); light-independent protochlorophyllide reductase subunit N: bchN (BBta_6417); light-independent protochlorophyllide reductase subunit B: bchB (BBta_6416).
* Divinylprotochlorophyllide <=> Protochlorophyllide. Divinylprotochlorophyllide + NADPH + H+ <=> Protochlorophyllide + NADP+ (R06896, EC 1.3.1.75). Catalysed by divinyl chlorophyllide a 8-vinyl-reductase: BBta_2842.
* Heme <=> Heme O. Heme + H2O + trans,trans-Farnesyl diphosphate <=> Heme O + Diphosphate (R07411, EC 2.5.1.141). Catalysed by heme o synthase: coxE (BBta_0830).
* Heme O <=> Heme A. Heme O + H2O + 2 Acceptor <=> Heme A + 2 Reduced acceptor (R07412, EC 1.17.99.9). Catalysed by heme a synthase: BBta_4601.
* Heme <=> Biliverdin. Heme + 6 Reduced ferredoxin + 3 Oxygen + 6 H+ <=> Biliverdin + Fe2+ + CO + 6 Oxidized ferredoxin + 3 H2O (R11579, EC 1.14.15.20). Catalysed by heme oxygenase (biliverdin-producing, ferredoxin): hmuO (BBta_6429).
* Hydroxyproline <=> L-1-Pyrroline-3-hydroxy-5-carboxylate. Hydroxyproline + NAD+ <=> L-1-Pyrroline-3-hydroxy-5-carboxylate + NADH + H+ (R03291, EC 1.5.1.2). Catalysed by pyrroline-5-carboxylate reductase: proC.
* Hydroxyproline <=> L-1-Pyrroline-3-hydroxy-5-carboxylate. Hydroxyproline + NADP+ <=> L-1-Pyrroline-3-hydroxy-5-carboxylate + NADPH + H+ (R03293, EC 1.5.1.2). Catalysed by pyrroline-5-carboxylate reductase: proC.
* alpha-D-Ribose 1-phosphate <=> D-Ribose 5-phosphate (R01057, EC 5.4.2.2). Catalysed by phosphoglucomutase: pgm; phosphomannomutase / phosphoglucomutase: BBta_7350.
* UMP <=> UTP. UTP + H2O <=> UMP + Diphosphate (R00662, EC 3.6.1.9, 3.6.1.-). Catalysed by nucleoside triphosphate diphosphatase: BBta_4079; nucleoside triphosphate pyrophosphatase: BBta_0160, BBta_0900.
* UMP <=> Uridine. UMP + H2O <=> Uridine + Orthophosphate (R00963, EC 3.1.3.5). Catalysed by 5'-nucleotidase: BBta_2482; 5'/3'-nucleotidase: surE.
* UMP <=> Uracil. UMP + Diphosphate <=> Uracil + 5-Phospho-alpha-D-ribose 1-diphosphate (R00966, EC 2.4.2.9). Catalysed by uracil phosphoribosyltransferase: upp (BBta_2102), upp (BBta_4197).
* UMP <=> Uridine. UTP + Uridine <=> UDP + UMP (R00967). Catalysed by uridine kinase: BBta_0026.
* UMP <=> Uridine. GTP + Uridine <=> GDP + UMP (R00968, EC 2.7.1.48). Catalysed by uridine kinase: BBta_0026.
* UMP <=> Uridine. ITP + Uridine <=> IDP + UMP (R00970). Catalysed by uridine kinase: BBta_0026.
* UMP <=> Uridine. dGTP + Uridine <=> dGDP + UMP (R01880). Catalysed by uridine kinase: BBta_0026.
* UMP <=> Uridine. dTTP + Uridine <=> dTDP + UMP (R02097). Catalysed by uridine kinase: BBta_0026.
* UMP <=> Uridine. dCTP + Uridine <=> dCDP + UMP (R02327). Catalysed by uridine kinase: BBta_0026.
* UMP <=> Uridine. dUTP + Uridine <=> dUDP + UMP (R02332). Catalysed by uridine kinase: BBta_0026.
* Thiamin diphosphate <=> Thiamin triphosphate. Thiamin diphosphate + ADP <=> Thiamin triphosphate + AMP (R11319, EC 2.7.4.3). Catalysed by adenylate kinase: adk, BBta_7769.
* 1-Phosphatidyl-D-myo-inositol <=> Inositol 1-phosphate. 1-Phosphatidyl-D-myo-inositol + H2O <=> Inositol 1-phosphate + 1,2-Diacyl-sn-glycerol (R03332, EC 3.1.4.3). Catalysed by phospholipase C: plcN (BBta_1163), plcN (BBta_6264).
* Inositol 1-phosphate <=> myo-Inositol. Inositol 1-phosphate + H2O <=> myo-Inositol + Orthophosphate (R01185, EC 3.1.3.25). Catalysed by myo-inositol-1(or 4)-monophosphatase: BBta_1688, BBta_6932.
* myo-Inositol <=> 2,4,6/3,5-Pentahydroxycyclohexanone. myo-Inositol + NAD+ <=> 2,4,6/3,5-Pentahydroxycyclohexanone + NADH + H+ (R01183, EC 1.1.1.18). Catalysed by myo-inositol 2-dehydrogenase / D-chiro-inositol 1-dehydrogenase: idhA (BBta_0488).
* 2,4,6/3,5-Pentahydroxycyclohexanone <=> 3D-3,5/4-Trihydroxycyclohexane-1,2-dione. 2,4,6/3,5-Pentahydroxycyclohexanone <=> 3D-3,5/4-Trihydroxycyclohexane-1,2-dione + H2O (R02782, EC 4.2.1.44). Catalysed by inosose dehydratase: BBta_0486.
* 3D-3,5/4-Trihydroxycyclohexane-1,2-dione <=> 5-Deoxy-D-glucuronate. 3D-3,5/4-Trihydroxycyclohexane-1,2-dione + H2O <=> 5-Deoxy-D-glucuronate (R08603, EC 3.7.1.22). Catalysed by 3D-(3,5/4)-trihydroxycyclohexane-1,2-dione acylhydrolase (decyclizing): BBta_0487.
* Menaquinone <=> Menaquinol. Menaquinone + H+ + NADH <=> Menaquinol + NAD+ (R02964, EC 1.6.5.2). Catalysed by NAD(P)H dehydrogenase (quinone): BBta_1267, BBta_6111; NAD(P)H dehydrogenase (quinone): wrbA (BBta_1650); NAD(P)H dehydrogenase (quinone): BBta_1616, BBta_2665.
* 4-Hydroxybenzoate <=> 4-Hydroxybenzaldehyde. 4-Hydroxybenzaldehyde + NAD+ + H2O <=> 4-Hydroxybenzoate + NADH + H+ (R01293, EC 1.2.1.28). Catalysed by benzaldehyde dehydrogenase (NAD): xylC.
* 3,4-Dihydroxybenzoate <=> 4-Carboxy-2-hydroxymuconate semialdehyde. 3,4-Dihydroxybenzoate + Oxygen <=> 4-Carboxy-2-hydroxymuconate semialdehyde (R01632, EC 1.13.11.8). Catalysed by protocatechuate 4,5-dioxygenase, alpha chain: ligA (BBta_2701), BBta_2733; protocatechuate 4,5-dioxygenase, beta chain: ligB (BBta_2702), mhpB (BBta_2734).
* 4-Hydroxybenzoate <=> 3,4-Dihydroxybenzoate. 4-Hydroxybenzoate + Oxygen + NADPH + H+ <=> 3,4-Dihydroxybenzoate + NADP+ + H2O (R01298, EC 1.14.13.2). Catalysed by p-hydroxybenzoate 3-monooxygenase: phbH (BBta_2710).
* 2-Polyprenyl-6-methoxyphenol <=> 2-Polyprenyl-6-methoxy-1,4-benzoquinone. 2-Polyprenyl-6-methoxyphenol + Oxygen <=> 2-Polyprenyl-6-methoxy-1,4-benzoquinone + H2O (R08773, EC 1.14.13.-). Catalysed by 2-octaprenyl-6-methoxyphenol hydroxylase: BBta_0298, BBta_4149.
* 2-Polyprenyl-6-methoxy-1,4-benzoquinone <=> 2-Polyprenyl-3-methyl-6-methoxy-1,4-benzoquinone. 2-Polyprenyl-6-methoxy-1,4-benzoquinone + S-Adenosyl-L-methionine <=> 2-Polyprenyl-3-methyl-6-methoxy-1,4-benzoquinone + S-Adenosyl-L-homocysteine (R08774). Catalysed by demethylmenaquinone methyltransferase / 2-methoxy-6-polyprenyl-1,4-benzoquinol methylase: ubiE.
* Links Ubiquinol and Ubiquinone. 2 Ubiquinol + Oxygen + 4 H+ <=> 2 Ubiquinone + 2 H2O + 4 H+ (R11325, EC 7.1.1.7). Catalysed by cytochrome bd ubiquinol oxidase subunit I: BBta_0708; cytochrome bd ubiquinol oxidase subunit II: BBta_0707.
* Links Ubiquinol and Ubiquinone. 2 Ubiquinol + Oxygen + 8 H+ <=> 2 Ubiquinone + 2 H2O + 8 H+ (R11335, EC 7.1.1.3). Catalysed by cytochrome o ubiquinol oxidase subunit II: cyoA (BBta_2030), cyoA (BBta_2749); cytochrome o ubiquinol oxidase subunit I: cyoB (BBta_2031), cyoB (BBta_3171).
* meso-2,6-Diaminoheptanedioate <=> UDP-N-acetylmuramoyl-L-alanyl-gamma-D-glutamyl-meso-2,6-diaminopimelate. ATP + UDP-N-acetylmuramoyl-L-alanyl-D-glutamate + meso-2,6-Diaminoheptanedioate <=> ADP + Orthophosphate + UDP-N-acetylmuramoyl-L-alanyl-gamma-D-glutamyl-meso-2,6-diaminopimelate (R02788, EC 6.3.2.13). Catalysed by UDP-N-acetylmuramoyl-L-alanyl-D-glutamate--2,6-diaminopimelate ligase: murE (BBta_6179).
* UDP-N-acetylmuramoyl-L-alanyl-gamma-D-glutamyl-meso-2,6-diaminopimelate <=> UDP-N-acetylmuramoyl-L-alanyl-D-glutamyl-6-carboxy-L-lysyl-D-alanyl-D-alanine. ATP + UDP-N-acetylmuramoyl-L-alanyl-gamma-D-glutamyl-meso-2,6-diaminopimelate + D-Alanyl-D-alanine <=> ADP + Orthophosphate + UDP-N-acetylmuramoyl-L-alanyl-D-glutamyl-6-carboxy-L-lysyl-D-alanyl-D-alanine (R04617, EC 6.3.2.10). Catalysed by UDP-N-acetylmuramoyl-tripeptide--D-alanyl-D-alanine ligase: murF (BBta_6178).
* UDP-N-acetylmuramoyl-L-alanyl-D-glutamyl-6-carboxy-L-lysyl-D-alanyl-D-alanine <=> Undecaprenyl-diphospho-N-acetylmuramoyl-L-alanyl-D-glutamyl-meso-2,6-diaminopimeloyl-D-alanyl-D-alanine. UDP-N-acetylmuramoyl-L-alanyl-D-glutamyl-6-carboxy-L-lysyl-D-alanyl-D-alanine + di-trans,poly-cis-Undecaprenyl phosphate <=> UMP + Undecaprenyl-diphospho-N-acetylmuramoyl-L-alanyl-D-glutamyl-meso-2,6-diaminopimeloyl-D-alanyl-D-alanine (R05630, EC 2.7.8.13). Catalysed by phospho-N-acetylmuramoyl-pentapeptide-transferase: mraY (BBta_6177).
* Undecaprenyl-diphospho-N-acetylmuramoyl-L-alanyl-D-glutamyl-meso-2,6-diaminopimeloyl-D-alanyl-D-alanine <=> Undecaprenyl-diphospho-N-acetylmuramoyl-(N-acetylglucosamine)-L-alanyl-D-glutamyl-meso-2,6-diaminopimeloyl-D-alanyl-D-alanine. Undecaprenyl-diphospho-N-acetylmuramoyl-L-alanyl-D-glutamyl-meso-2,6-diaminopimeloyl-D-alanyl-D-alanine + UDP-N-acetyl-alpha-D-glucosamine <=> Undecaprenyl-diphospho-N-acetylmuramoyl-(N-acetylglucosamine)-L-alanyl-D-glutamyl-meso-2,6-diaminopimeloyl-D-alanyl-D-alanine + UDP (R05032, EC 2.4.1.227). Catalysed by UDP-N-acetylglucosamine--N-acetylmuramyl-(pentapeptide) pyrophosphoryl-undecaprenol N-acetylglucosamine transferase: murG (BBta_6174).
* UDP-glucose <=> D-Glucose 1-phosphate. UDP-glucose + H2O <=> UMP + D-Glucose 1-phosphate (R00287, EC 3.6.1.9). Catalysed by nucleoside triphosphate diphosphatase: BBta_4079.
* UDP-glucose <=> alpha,alpha'-Trehalose 6-phosphate. UDP-glucose + alpha-D-Glucose 6-phosphate <=> UDP + alpha,alpha'-Trehalose 6-phosphate (R02737, EC 2.4.1.15). Catalysed by trehalose 6-phosphate synthase: otsA (BBta_0578).
* alpha,alpha'-Trehalose 6-phosphate <=> alpha,alpha-Trehalose. alpha,alpha'-Trehalose 6-phosphate + H2O <=> alpha,alpha-Trehalose + Orthophosphate (R02778, EC 3.1.3.12). Catalysed by trehalose 6-phosphate phosphatase: otsB (BBta_0577).
* Cellobiose <=> D-Glucose. Cellobiose + H2O <=> 2 D-Glucose (R00306, EC 3.2.1.21). Catalysed by beta-glucosidase: BBta_4086, BBta_6477.
* Cellodextrin <=> Cellobiose. Cellodextrin + (n-2) H2O <=> (n-2) D-Glucose + Cellobiose (R02887, EC 3.2.1.21). Catalysed by beta-glucosidase: BBta_4086, BBta_6477.
* beta-D-Glucoside <=> D-Glucose. beta-D-Glucoside + H2O <=> D-Glucose + ROH (R03527, EC 3.2.1.21). Catalysed by beta-glucosidase: BBta_4086, BBta_6477.
* D-Glucuronolactone <=> D-Glucarate. D-Glucuronolactone + NAD+ + 2 H2O <=> D-Glucarate + NADH + H+ (R02957, EC 1.2.1.3). Catalysed by aldehyde dehydrogenase (NAD+): BBta_1974, BBta_2831, BBta_3841, BBta_7827.
* D-Glucarate <=> 5-Dehydro-4-deoxy-D-glucarate. D-Glucarate <=> 5-Dehydro-4-deoxy-D-glucarate + H2O (R02752, EC 4.2.1.40). Catalysed by glucarate dehydratase: gudD (BBta_6488).
* 5-Dehydro-4-deoxy-D-glucarate <=> 2,5-Dioxopentanoate. 5-Dehydro-4-deoxy-D-glucarate <=> 2,5-Dioxopentanoate + H2O + CO2 (R02279, EC 4.2.1.41). Catalysed by 5-dehydro-4-deoxyglucarate dehydratase: kdgD (BBta_6487).
* 2,5-Dioxopentanoate <=> 2-Oxoglutarate. 2,5-Dioxopentanoate + NAD+ + H2O <=> 2-Oxoglutarate + NADH + H+ (R11768, EC 1.2.1.-). Catalysed by alpha-ketoglutaric semialdehyde dehydrogenase: BBta_6489.
* D-Glucarate <=> 2-Dehydro-3-deoxy-D-glucarate. D-Glucarate <=> 2-Dehydro-3-deoxy-D-glucarate + H2O (R08056, EC 4.2.1.40). Catalysed by glucarate dehydratase: gudD.
* L-Gulonate <=> D-Fructuronate. L-Gulonate + NAD+ <=> D-Fructuronate + NADH + H+ (R10848, EC 1.1.1.380). Catalysed by L-gulonate 5-dehydrogenase: BBta_2119.
* 2-Dehydro-3-deoxy-L-arabinonate <=> 2,5-Dioxopentanoate. 2-Dehydro-3-deoxy-L-arabinonate <=> 2,5-Dioxopentanoate + H2O (R02278, EC 4.2.1.43). Catalysed by 2-keto-3-deoxy-L-arabinonate dehydratase: BBta_2133.
* L-Arabinonate <=> 2-Dehydro-3-deoxy-L-arabinonate. L-Arabinonate <=> 2-Dehydro-3-deoxy-L-arabinonate + H2O (R02522, EC 4.2.1.25). Catalysed by L-arabonate dehydrase: BBta_2132.
* O-Succinyl-L-homoserine <=> L-Homocysteine. O-Succinyl-L-homoserine + Hydrogen sulfide <=> L-Homocysteine + Succinate (R01288, EC 2.5.1.-). Catalysed by O-succinylhomoserine sulfhydrylase: metZ (BBta_0768).
* Indolepyruvate <=> Indole-3-acetaldehyde. Indolepyruvate <=> Indole-3-acetaldehyde + CO2 (R01974, EC 4.1.1.74). Catalysed by indolepyruvate decarboxylase: ipdC (BBta_0512).
* Indole-3-acetaldehyde <=> Indole-3-acetate. Indole-3-acetaldehyde + NAD+ + H2O <=> Indole-3-acetate + NADH + H+ (R02678, EC 1.2.1.3). Catalysed by aldehyde dehydrogenase (NAD+): BBta_1974, BBta_2831, BBta_3841, BBta_7827.
* (Indol-3-yl)acetamide <=> Indole-3-acetate. (Indol-3-yl)acetamide + H2O <=> Indole-3-acetate + Ammonia (R03096, EC 3.5.1.4). Catalysed by amidase: amiE, bam, BBta_2877, BBta_3796, BBta_4447, BBta_5240, BBta_6135, BBta_6296, BBta_7130, BBta_7187.
* (Indol-3-yl)acetamide <=> 3-Indoleacetonitrile. (Indol-3-yl)acetamide <=> 3-Indoleacetonitrile + H2O (R04020, EC 4.2.1.84). Catalysed by nitrile hydratase subunit alpha: nthA (BBta_4085); nitrile hydratase subunit beta: nthB (BBta_4084).
* 3-Indoleacetonitrile <=> Indole-3-acetate. 3-Indoleacetonitrile + 2 H2O <=> Indole-3-acetate + Ammonia (R03093, EC 3.5.5.1). Catalysed by nitrilase: nitA.
* Benzoyl-CoA <=> Benzoate. ATP + Benzoate + CoA <=> AMP + Diphosphate + Benzoyl-CoA (R01422, EC 6.2.1.25). Catalysed by 4-hydroxybenzoate-CoA ligase: BBta_0747; benzoate-CoA ligase: badA (BBta_6637).
* 4-Hydroxybenzoyl-CoA <=> 4-Hydroxybenzoate. ATP + 4-Hydroxybenzoate + CoA <=> AMP + Diphosphate + 4-Hydroxybenzoyl-CoA (R01300, EC 6.2.1.27). Catalysed by 4-hydroxybenzoate-CoA ligase: BBta_0747.
* 4-Hydroxybenzoyl-CoA <=> 4-Hydroxybenzoate. 4-Hydroxybenzoyl-CoA + H2O <=> 4-Hydroxybenzoate + CoA (R01301, EC 3.1.2.23). Catalysed by 4-hydroxybenzoyl-CoA thioesterase: BBta_3245, BBta_7090.
* Phenylacetyl-CoA <=> Phenylacetic acid. Phenylacetyl-CoA + H2O <=> Phenylacetic acid + CoA (R09840, EC 3.1.2.-). Catalysed by acyl-CoA thioesterase: paaI (BBta_2871).
* 3-Oxoadipate <=> 2-Maleylacetate. 3-Oxoadipate + NAD+ <=> 2-Maleylacetate + NADH + H+ (R02988, EC 1.3.1.32). Catalysed by maleylacetate reductase: BBta_5141.
* 3-Oxoadipate <=> 2-Maleylacetate. 3-Oxoadipate + NADP+ <=> 2-Maleylacetate + NADPH + H+ (R02989, EC 1.3.1.32). Catalysed by maleylacetate reductase: BBta_5141.
* L-Formylkynurenine <=> Formylanthranilate. L-Formylkynurenine + H2O <=> Formylanthranilate + L-Alanine (R03936, EC 3.7.1.3). Catalysed by kynureninase: BBta_6512.
* Formylanthranilate <=> Anthranilate. Formylanthranilate + H2O <=> Formate + Anthranilate (R00988, EC 3.5.1.9). Catalysed by arylformamidase: BBta_6510.
* Anthranilate <=> L-Kynurenine. L-Kynurenine + H2O <=> Anthranilate + L-Alanine (R00987, EC 3.7.1.3). Catalysed by kynureninase: BBta_6512.
* 3-Hydroxyanthranilate <=> Cinnavalininate. 2 3-Hydroxyanthranilate + 4 Oxygen <=> Cinnavalininate + 2 Superoxide + 2 Hydrogen peroxide + 2 H+ (R02670, EC 1.11.1.21, 1.11.1.6). Catalysed by catalase: BBta_6719; catalase-peroxidase: katG.
* Nicotinate D-ribonucleotide <=> Nicotinate. Nicotinate D-ribonucleotide + Diphosphate + ADP + Orthophosphate <=> Nicotinate + 5-Phospho-alpha-D-ribose 1-diphosphate + ATP + H2O + H+ (R01724, EC 6.3.4.21). Catalysed by nicotinate phosphoribosyltransferase: pncB (BBta_0308).
* Nicotinate <=> Nicotinamide. Nicotinamide + H2O <=> Nicotinate + Ammonia (R01268, EC 3.5.1.19). Catalysed by nicotinamidase/pyrazinamidase: BBta_0189, pncA (BBta_2415).
* Nicotinate D-ribonucleotide <=> Deamino-NAD+. Deamino-NAD+ + H2O <=> AMP + Nicotinate D-ribonucleotide (R03004, EC 3.6.1.22, 3.6.1.9). Catalysed by NAD+ diphosphatase: BBta_7348; nucleoside triphosphate diphosphatase: BBta_4079.
* Nicotinate D-ribonucleotide <=> Nicotinate D-ribonucleoside. Nicotinate D-ribonucleotide + H2O <=> Nicotinate D-ribonucleoside + Orthophosphate (R03346, EC 3.1.3.5). Catalysed by 5'-nucleotidase: BBta_2482; 5'/3'-nucleotidase: surE.
* NAD+ <=> NADP+. ATP + NAD+ <=> ADP + NADP+ (R00104, EC 2.7.1.23). Catalysed by NAD+ kinase: BBta_5177.
* NAD+ <=> Nicotinamide. NAD+ + Histone N6-acetyl-L-lysine + H2O <=> Nicotinamide + Histone-L-lysine + O-Acetyl-ADP-ribose + H+ (R10633, EC 2.3.1.286). Catalysed by NAD-dependent protein deacetylase/lipoamidase: BBta_4037.
* NAD+ <=> Nicotinamide. NAD+ + Protein N6-acetyl-L-lysine + H2O <=> Nicotinamide + Protein lysine + O-Acetyl-ADP-ribose + H+ (R10634, EC 2.3.1.286). Catalysed by NAD-dependent protein deacetylase/lipoamidase: BBta_4037.
* NAD+ <=> NADP+. NADPH + NAD+ + H+ <=> NADP+ + NADH + H+ (R13176, EC 7.1.1.1). Catalysed by proton-translocating NAD(P)+ transhydrogenase subunit alpha: pntA2 (BBta_6857), pntA2 (BBta_6858); proton-translocating NAD(P)+ transhydrogenase subunit beta: pntB (BBta_6856).
* dGDP <=> dGTP. dGTP + Pyruvate <=> dGDP + Phosphoenolpyruvate (R01858, EC 2.7.1.40). Catalysed by pyruvate kinase: ttuE, pyk.
* dGDP <=> dGMP. ATP + dGMP <=> ADP + dGDP (R02090, EC 2.7.4.8). Catalysed by guanylate kinase: gmk.
* dCDP <=> dCMP. ATP + dCMP <=> ADP + dCDP (R01665, EC 2.7.4.25). Catalysed by CMP/dCMP kinase: cmk.
* L-Alanine <=> D-Alanine (R00401, EC 5.1.1.1). Catalysed by alanine racemase: BBta_3807.
* Formate <=> CO2. Formate + NAD+ <=> H+ + CO2 + NADH (R00519, EC 1.17.1.9). Catalysed by formate dehydrogenase major subunit: fdsA (BBta_3089), BBta_6354; formate dehydrogenase iron-sulfur subunit: fdsB (BBta_3090); formate dehydrogenase subunit delta: fdsD (BBta_3087); formate dehydrogenase subunit gamma: fdsG (BBta_3091).
* Formyl-CoA <=> Oxalyl-CoA. Oxalyl-CoA <=> Formyl-CoA + CO2 (R01908, EC 4.1.1.8). Catalysed by oxalyl-CoA decarboxylase: BBta_3114.
* Formyl-CoA + Oxalate <=> Oxalyl-CoA + Formate. Formyl-CoA + Oxalate <=> Formate + Oxalyl-CoA (R07290, EC 2.8.3.16). Catalysed by formyl-CoA transferase: BBta_3113.
* 4-Guanidinobutanamide <=> 4-Guanidinobutanoate. 4-Guanidinobutanamide + H2O <=> 4-Guanidinobutanoate + Ammonia (R03180, EC 3.5.1.4). Catalysed by amidase: amiE, bam, BBta_2877, BBta_3796, BBta_4447, BBta_5240, BBta_6135, BBta_6296, BBta_7130, BBta_7187.
* D-Arginine <=> 5-Guanidino-2-oxopentanoate. D-Arginine + 2-Oxo acid <=> 5-Guanidino-2-oxopentanoate + D-Amino acid (R02924, EC 2.6.1.21). Catalysed by D-alanine transaminase: BBta_1647.
* L-Arginine <=> Octopine. Octopine + H2O + Acceptor <=> L-Arginine + Pyruvate + Reduced acceptor (R12707). Catalysed by octopine oxidase subunit A: ooxA (BBta_1831); octopine oxidase subunit B: ooxB (BBta_1833).
* Indole <=> L-Tryptophan. L-Serine + Indole <=> L-Tryptophan + H2O (R00674, EC 4.2.1.20). Catalysed by tryptophan synthase alpha chain: trpA; tryptophan synthase beta chain: trpB.
* 3-Dehydroshikimate <=> Shikimate. Shikimate + NAD+ <=> 3-Dehydroshikimate + NADH + H+ (R06847, EC 1.1.1.24). Catalysed by quinate/shikimate dehydrogenase (NAD+): BBta_6119.
* Pyridoxal phosphate <=> Pyridoxamine phosphate. Pyridoxamine phosphate + H2O + Oxygen <=> Pyridoxal phosphate + Ammonia + Hydrogen peroxide (R00277, EC 1.4.3.5). Catalysed by pyridoxamine 5'-phosphate oxidase: pdxH.
* D-Gluconic acid <=> D-Glucono-1,5-lactone. D-Glucono-1,5-lactone + H2O <=> D-Gluconic acid (R01519, EC 3.1.1.17). Catalysed by gluconolactonase: BBta_2832, BBta_2929, BBta_4803, BBta_6274, BBta_6492.
* D-Glucono-1,5-lactone <=> beta-D-Glucose. beta-D-Glucose + NAD+ <=> D-Glucono-1,5-lactone + NADH + H+ (R01520, EC 1.1.1.47). Catalysed by glucose 1-dehydrogenase: BBta_6708.
* D-Glucono-1,5-lactone <=> beta-D-Glucose. beta-D-Glucose + NADP+ <=> D-Glucono-1,5-lactone + NADPH + H+ (R01521, EC 1.1.1.47). Catalysed by glucose 1-dehydrogenase: BBta_6708.
* D-Glucono-1,5-lactone <=> D-Glucose. D-Glucose + Ubiquinone <=> D-Glucono-1,5-lactone + Ubiquinol (R06620, EC 1.1.5.2). Catalysed by quinoprotein glucose dehydrogenase: gcd (BBta_7581).
* D-Gluconic acid <=> 6-Phospho-D-gluconate. ATP + D-Gluconic acid <=> ADP + 6-Phospho-D-gluconate (R01737, EC 2.7.1.12). Catalysed by gluconokinase: BBta_6318.
* 2-Dehydro-3-deoxy-D-gluconate <=> (4S)-4,6-Dihydroxy-2,5-dioxohexanoate. 2-Dehydro-3-deoxy-D-gluconate + NAD+ <=> (4S)-4,6-Dihydroxy-2,5-dioxohexanoate + NADH + H+ (R01542, EC 1.1.1.127). Catalysed by 2-dehydro-3-deoxy-D-gluconate 5-dehydrogenase: BBta_3977.
* O-Phospho-L-serine <=> L-Cysteine. O-Phospho-L-serine + Hydrogen sulfide <=> L-Cysteine + Orthophosphate (R07274, EC 2.5.1.47). Catalysed by cysteine synthase: cysB, BBta_4022, cysK.
* Tryptamine <=> Indole-3-acetaldehyde. Tryptamine + H2O + Oxygen <=> Indole-3-acetaldehyde + Ammonia + Hydrogen peroxide (R02173, EC 1.4.3.4). Catalysed by monoamine oxidase: BBta_0261, BBta_2164.

This pathway is Metabolic pathways - Bradyrhizobium sp. BTAi1.
KEGG pathway bbt01100
